One subsystem of AGORA2 Yersinia enterocolitica IP 10393, a genome-scale metabolic model of Yersinia enterocolitica IP 10393, version 2.01: 12 reactions and 19 genes.

1. S-Alkyl-L-cysteine S-oxide alkyl-sulfenate-lyase
   S-Alkyl-L-cysteine S-oxide <-> 2-aminoacrylic acid + Alkyl sulfenate  (cytosol)
   Genes: WP_005161731.1 or D322_RS04540 or WP_005180341.1

2. Adenosine phosphosulfate reductase (Menaquinol), EC 1.8.4.8
   Menaquinol 8 + Phosphoadenosine phosphosulfate -> 2 H+ + Menaquinone 8 + adenosine 3,5-bismonophosphate(4-) + Sulfite  (cytosol)
   Genes: 1243181.3.3431_12.peg

3. sulfite reductase (NADPH2), EC 1.8.1.2
   5 H+ + 3 NADPH + Sulfite -> 3 H2O + Hydrogen sulfide + 3 NADP+  (cytosol)
   Genes: 1243181.3.3429_15.peg or 1243181.3.3430_14.peg

4. Thiosulfate thiol sulfurtransferase
   2 Reduced glutathione + thiosulfate(2-) <-> Oxidized glutathione + Hydrogen sulfide + Sulfite  (cytosol)
   Genes: WP_032899846.1

5. Thiosulfate Sulfurtransferase, EC 2.8.1.1
   hydrogen cyanide + thiosulfate(2-) <-> H+ + Sulfite + thiocyanate  (cytosol)
   Genes: D322_RS12950

6. thiol-containing-reductant:hydroperoxide oxidoreductase
   2 Aryl thiol + Hydroperoxide <-> H2O + alcohol + Oxidized thiol-containing reductant (R-S-S-R)  (cytosol)
   Genes: WP_005162091.1 or WP_005160596.1

7. 2-mercaptoethanesulfonate,acetoacetate:NADP+ oxidoreductase
   Acetoacetate + Coenzyme M + NADP+ <-> CO2 + NADPH + 2-(2-Oxopropylthio)ethanesulfonate  (cytosol)
   Genes: WP_005162772.1

8. S-Methyl-3-phospho-1-thio-D-glycerate phosphohydrolase
   H2O + S-Methyl-3-phospho-1-thio-D-glycerate <-> H+ + S-Methyl-1-thio-D-glycerate + phosphate  (cytosol)
   Genes: D322_RS12760 or WP_005159711.1

9. Sulfate adenyltransferase, EC 2.7.7.4
   ATP + GTP + H2O + sulfate -> 5-adenylyl sulfate(2-) + GDP + phosphate + Diphosphate  (cytosol)
   Genes: D322_RS03735 and (WP_005163310.1 or D322_RS03740)

10. Taurine dioxygenase, EC 1.14.11.17
   2-Oxoglutarate + O2 + Taurine -> Aminoacetaldehyde + CO2 + H+ + Sulfite + Succinate  (cytosol)
   Genes: D322_RS12635

11. AMP,sulfite:thioredoxin-disulfide oxidoreductase(adenosine-5-phosphosulfate-forming), EC 1.8.4.10
   H2O + Phosphoadenosine phosphosulfate + Reduced thioredoxin -> AMP + 2 H+ + phosphate + Sulfite + Oxidized thioredoxin  (cytosol)
   Genes: D322_RS03765 and unknown gene

12. Thioredoxin reductase (EC 1.8.1.9)
   H+ + NADPH + Oxidized thioredoxin <-> NADP+ + Reduced thioredoxin  (cytosol)
   Genes: D322_RS16900

Subsystem: Sulfur metabolism